A KEGG organism pathway
Organism: Sphingopyxis macrogoltabida 203 (Prokaryotes > Bacteria > Alphaproteobacteria > Sphingopyxis) (part 1 of 9)
Derived from the reference map by orthology, which does not show that the pathway is active here.

[Reaction sequence 1]
1) Acetyl-[acyl-carrier protein] + Malonyl-[acyl-carrier protein] <=> Acetoacetyl-[acp]. Acetyl-[acyl-carrier protein] + Malonyl-[acyl-carrier protein] <=> Acetoacetyl-[acp] + CO2 + Acyl-carrier protein (R04355, EC 2.3.1.179). Catalysed by 3-oxoacyl-[acyl-carrier-protein] synthase II: LH19_05090.
2) Acetoacetyl-[acp] <=> (3R)-3-Hydroxybutanoyl-[acyl-carrier protein]. (3R)-3-Hydroxybutanoyl-[acyl-carrier protein] + NADP+ <=> Acetoacetyl-[acp] + NADPH + H+ (R04533, EC 1.1.1.100). Catalysed by 3-oxoacyl-[acyl-carrier protein] reductase: LH19_08340, LH19_08345, LH19_08355, LH19_08360, LH19_11795, LH19_13980, LH19_16050, LH19_16590, LH19_18730, LH19_19875, LH19_21315, LH19_27500.
3) (3R)-3-Hydroxybutanoyl-[acyl-carrier protein] <=> But-2-enoyl-[acyl-carrier protein]. (3R)-3-Hydroxybutanoyl-[acyl-carrier protein] <=> But-2-enoyl-[acyl-carrier protein] + H2O (R04428, EC 4.2.1.59). Catalysed by 3-hydroxyacyl-[acyl-carrier-protein] dehydratase: LH19_16675.
4) But-2-enoyl-[acyl-carrier protein] <=> Butyryl-[acp]. Butyryl-[acp] + NAD+ <=> But-2-enoyl-[acyl-carrier protein] + NADH + H+ (R04429, EC 1.3.1.9). Catalysed by enoyl-[acyl-carrier protein] reductase I: LH19_03315; enoyl-[acyl-carrier protein] reductase II: LH19_02235. Alternatively: Butyryl-[acp] + NADP+ <=> But-2-enoyl-[acyl-carrier protein] + NADPH + H+ (R04430, EC 1.3.1.10). Catalysed by enoyl-[acyl-carrier protein] reductase I: LH19_03315.
5) Butyryl-[acp] + Malonyl-[acyl-carrier protein] <=> 3-Oxohexanoyl-[acp]. Butyryl-[acp] + Malonyl-[acyl-carrier protein] <=> 3-Oxohexanoyl-[acp] + CO2 + Acyl-carrier protein (R04952, EC 2.3.1.179). Catalysed by 3-oxoacyl-[acyl-carrier-protein] synthase II: LH19_05090.
6) 3-Oxohexanoyl-[acp] <=> (3R)-3-Hydroxyhexanoyl-[acyl-carrier protein]. (3R)-3-Hydroxyhexanoyl-[acyl-carrier protein] + NADP+ <=> 3-Oxohexanoyl-[acp] + NADPH + H+ (R04953, EC 1.1.1.100). Catalysed by 3-oxoacyl-[acyl-carrier protein] reductase: LH19_08340, LH19_08345, LH19_08355, LH19_08360, LH19_11795, LH19_13980, LH19_16050, LH19_16590, LH19_18730, LH19_19875, LH19_21315, LH19_27500.
7) (3R)-3-Hydroxyhexanoyl-[acyl-carrier protein] <=> trans-Hex-2-enoyl-[acp]. (3R)-3-Hydroxyhexanoyl-[acyl-carrier protein] <=> trans-Hex-2-enoyl-[acp] + H2O (R04954, EC 4.2.1.59). Catalysed by 3-hydroxyacyl-[acyl-carrier-protein] dehydratase: LH19_16675.
8) trans-Hex-2-enoyl-[acp] <=> Hexanoyl-[acp]. Hexanoyl-[acp] + NAD+ <=> trans-Hex-2-enoyl-[acp] + NADH + H+ (R04955, EC 1.3.1.9). Catalysed by enoyl-[acyl-carrier protein] reductase I: LH19_03315; enoyl-[acyl-carrier protein] reductase II: LH19_02235. Alternatively: Hexanoyl-[acp] + NADP+ <=> trans-Hex-2-enoyl-[acp] + NADPH + H+ (R04956, EC 1.3.1.10). Catalysed by enoyl-[acyl-carrier protein] reductase I: LH19_03315.
9) Hexanoyl-[acp] + Malonyl-[acyl-carrier protein] <=> 3-Oxooctanoyl-[acp]. Hexanoyl-[acp] + Malonyl-[acyl-carrier protein] <=> 3-Oxooctanoyl-[acp] + CO2 + Acyl-carrier protein (R04957, EC 2.3.1.179). Catalysed by 3-oxoacyl-[acyl-carrier-protein] synthase II: LH19_05090.
10) 3-Oxooctanoyl-[acp] <=> (3R)-3-Hydroxyoctanoyl-[acyl-carrier protein]. (3R)-3-Hydroxyoctanoyl-[acyl-carrier protein] + NADP+ <=> 3-Oxooctanoyl-[acp] + NADPH + H+ (R04536, EC 1.1.1.100). Catalysed by 3-oxoacyl-[acyl-carrier protein] reductase: LH19_08340, LH19_08345, LH19_08355, LH19_08360, LH19_11795, LH19_13980, LH19_16050, LH19_16590, LH19_18730, LH19_19875, LH19_21315, LH19_27500.
11) (3R)-3-Hydroxyoctanoyl-[acyl-carrier protein] <=> trans-Oct-2-enoyl-[acp]. (3R)-3-Hydroxyoctanoyl-[acyl-carrier protein] <=> trans-Oct-2-enoyl-[acp] + H2O (R04537, EC 4.2.1.59). Catalysed by 3-hydroxyacyl-[acyl-carrier-protein] dehydratase: LH19_16675.
12) trans-Oct-2-enoyl-[acp] <=> Octanoyl-[acp]. Octanoyl-[acp] + NAD+ <=> trans-Oct-2-enoyl-[acp] + NADH + H+ (R04958, EC 1.3.1.9). Catalysed by enoyl-[acyl-carrier protein] reductase I: LH19_03315; enoyl-[acyl-carrier protein] reductase II: LH19_02235. Alternatively: Octanoyl-[acp] + NADP+ <=> trans-Oct-2-enoyl-[acp] + NADPH + H+ (R04959, EC 1.3.1.10). Catalysed by enoyl-[acyl-carrier protein] reductase I: LH19_03315.
13) Octanoyl-[acp] + Malonyl-[acyl-carrier protein] <=> 3-Oxodecanoyl-[acp]. Octanoyl-[acp] + Malonyl-[acyl-carrier protein] <=> 3-Oxodecanoyl-[acp] + CO2 + Acyl-carrier protein (R04960, EC 2.3.1.179). Catalysed by 3-oxoacyl-[acyl-carrier-protein] synthase II: LH19_05090.
14) 3-Oxodecanoyl-[acp] <=> (3R)-3-Hydroxydecanoyl-[acyl-carrier protein]. (3R)-3-Hydroxydecanoyl-[acyl-carrier protein] + NADP+ <=> 3-Oxodecanoyl-[acp] + NADPH (R04534, EC 1.1.1.100). Catalysed by 3-oxoacyl-[acyl-carrier protein] reductase: LH19_08340, LH19_08345, LH19_08355, LH19_08360, LH19_11795, LH19_13980, LH19_16050, LH19_16590, LH19_18730, LH19_19875, LH19_21315, LH19_27500.
15) (3R)-3-Hydroxydecanoyl-[acyl-carrier protein] <=> trans-Dec-2-enoyl-[acp]. (3R)-3-Hydroxydecanoyl-[acyl-carrier protein] <=> trans-Dec-2-enoyl-[acp] + H2O (R04535, EC 4.2.1.59). Catalysed by 3-hydroxyacyl-[acyl-carrier-protein] dehydratase: LH19_16675.
16) trans-Dec-2-enoyl-[acp] <=> Decanoyl-[acp]. Decanoyl-[acp] + NAD+ <=> trans-Dec-2-enoyl-[acp] + NADH + H+ (R04961, EC 1.3.1.9). Catalysed by enoyl-[acyl-carrier protein] reductase I: LH19_03315; enoyl-[acyl-carrier protein] reductase II: LH19_02235. Alternatively: Decanoyl-[acp] + NADP+ <=> trans-Dec-2-enoyl-[acp] + NADPH + H+ (R04962, EC 1.3.1.10). Catalysed by enoyl-[acyl-carrier protein] reductase I: LH19_03315.
17) Decanoyl-[acp] + Malonyl-[acyl-carrier protein] <=> 3-Oxododecanoyl-[acp]. Decanoyl-[acp] + Malonyl-[acyl-carrier protein] <=> 3-Oxododecanoyl-[acp] + CO2 + Acyl-carrier protein (R04963, EC 2.3.1.179). Catalysed by 3-oxoacyl-[acyl-carrier-protein] synthase II: LH19_05090.
18) 3-Oxododecanoyl-[acp] <=> (3R)-3-Hydroxydodecanoyl-[acyl-carrier protein]. (3R)-3-Hydroxydodecanoyl-[acyl-carrier protein] + NADP+ <=> 3-Oxododecanoyl-[acp] + NADPH + H+ (R04964, EC 1.1.1.100). Catalysed by 3-oxoacyl-[acyl-carrier protein] reductase: LH19_08340, LH19_08345, LH19_08355, LH19_08360, LH19_11795, LH19_13980, LH19_16050, LH19_16590, LH19_18730, LH19_19875, LH19_21315, LH19_27500.
19) (3R)-3-Hydroxydodecanoyl-[acyl-carrier protein] <=> trans-Dodec-2-enoyl-[acp]. (3R)-3-Hydroxydodecanoyl-[acyl-carrier protein] <=> trans-Dodec-2-enoyl-[acp] + H2O (R04965, EC 4.2.1.59). Catalysed by 3-hydroxyacyl-[acyl-carrier-protein] dehydratase: LH19_16675.
20) trans-Dodec-2-enoyl-[acp] <=> Dodecanoyl-[acyl-carrier protein]. Dodecanoyl-[acyl-carrier protein] + NAD+ <=> trans-Dodec-2-enoyl-[acp] + NADH + H+ (R04724, EC 1.3.1.9). Catalysed by enoyl-[acyl-carrier protein] reductase I: LH19_03315; enoyl-[acyl-carrier protein] reductase II: LH19_02235. Alternatively: Dodecanoyl-[acyl-carrier protein] + NADP+ <=> trans-Dodec-2-enoyl-[acp] + NADPH + H+ (R04725, EC 1.3.1.10). Catalysed by enoyl-[acyl-carrier protein] reductase I: LH19_03315.
21) Dodecanoyl-[acyl-carrier protein] + Malonyl-[acyl-carrier protein] <=> 3-Oxotetradecanoyl-[acp]. Dodecanoyl-[acyl-carrier protein] + Malonyl-[acyl-carrier protein] <=> 3-Oxotetradecanoyl-[acp] + CO2 + Acyl-carrier protein (R04726, EC 2.3.1.179). Catalysed by 3-oxoacyl-[acyl-carrier-protein] synthase II: LH19_05090.
22) 3-Oxotetradecanoyl-[acp] <=> (3R)-3-Hydroxytetradecanoyl-[acyl-carrier protein]. (3R)-3-Hydroxytetradecanoyl-[acyl-carrier protein] + NADP+ <=> 3-Oxotetradecanoyl-[acp] + NADPH + H+ (R04566, EC 1.1.1.100). Catalysed by 3-oxoacyl-[acyl-carrier protein] reductase: LH19_08340, LH19_08345, LH19_08355, LH19_08360, LH19_11795, LH19_13980, LH19_16050, LH19_16590, LH19_18730, LH19_19875, LH19_21315, LH19_27500.
23) (3R)-3-Hydroxytetradecanoyl-[acyl-carrier protein] <=> trans-Tetradec-2-enoyl-[acp]. (3R)-3-Hydroxytetradecanoyl-[acyl-carrier protein] <=> trans-Tetradec-2-enoyl-[acp] + H2O (R04568, EC 4.2.1.59). Catalysed by 3-hydroxyacyl-[acyl-carrier-protein] dehydratase: LH19_16675.
24) trans-Tetradec-2-enoyl-[acp] <=> Tetradecanoyl-[acp]. Tetradecanoyl-[acp] + NAD+ <=> trans-Tetradec-2-enoyl-[acp] + NADH + H+ (R04966, EC 1.3.1.9). Catalysed by enoyl-[acyl-carrier protein] reductase I: LH19_03315; enoyl-[acyl-carrier protein] reductase II: LH19_02235. Alternatively: Tetradecanoyl-[acp] + NADP+ <=> trans-Tetradec-2-enoyl-[acp] + NADPH + H+ (R04967, EC 1.3.1.10). Catalysed by enoyl-[acyl-carrier protein] reductase I: LH19_03315.
25) Tetradecanoyl-[acp] + Malonyl-[acyl-carrier protein] <=> 3-Oxohexadecanoyl-[acp]. Tetradecanoyl-[acp] + Malonyl-[acyl-carrier protein] <=> 3-Oxohexadecanoyl-[acp] + CO2 + Acyl-carrier protein (R04968, EC 2.3.1.179). Catalysed by 3-oxoacyl-[acyl-carrier-protein] synthase II: LH19_05090.
26) 3-Oxohexadecanoyl-[acp] <=> (3R)-3-Hydroxypalmitoyl-[acyl-carrier protein]. (3R)-3-Hydroxypalmitoyl-[acyl-carrier protein] + NADP+ <=> 3-Oxohexadecanoyl-[acp] + NADPH + H+ (R04543, EC 1.1.1.100). Catalysed by 3-oxoacyl-[acyl-carrier protein] reductase: LH19_08340, LH19_08345, LH19_08355, LH19_08360, LH19_11795, LH19_13980, LH19_16050, LH19_16590, LH19_18730, LH19_19875, LH19_21315, LH19_27500.
27) (3R)-3-Hydroxypalmitoyl-[acyl-carrier protein] <=> trans-Hexadec-2-enoyl-[acp]. (3R)-3-Hydroxypalmitoyl-[acyl-carrier protein] <=> trans-Hexadec-2-enoyl-[acp] + H2O (R04544, EC 4.2.1.59). Catalysed by 3-hydroxyacyl-[acyl-carrier-protein] dehydratase: LH19_16675.
28) trans-Hexadec-2-enoyl-[acp] <=> Hexadecanoyl-[acp]. Hexadecanoyl-[acp] + NAD+ <=> trans-Hexadec-2-enoyl-[acp] + NADH + H+ (R04969, EC 1.3.1.9). Catalysed by enoyl-[acyl-carrier protein] reductase I: LH19_03315; enoyl-[acyl-carrier protein] reductase II: LH19_02235. Alternatively: Hexadecanoyl-[acp] + NADP+ <=> trans-Hexadec-2-enoyl-[acp] + NADPH + H+ (R04970, EC 1.3.1.10). Catalysed by enoyl-[acyl-carrier protein] reductase I: LH19_03315.

[Reaction sequence 2]
1) Palmitoyl-CoA <=> trans-Hexadec-2-enoyl-CoA. Palmitoyl-CoA + FAD <=> trans-Hexadec-2-enoyl-CoA + FADH2 (R01279, EC 1.3.8.7, 1.3.8.8). Catalysed by acyl-CoA dehydrogenase: LH19_00480, LH19_02585, LH19_03985, LH19_04010, LH19_08125, LH19_08155, LH19_08245, LH19_15750, LH19_19385, LH19_21310, LH19_23155, LH19_23170, LH19_24855, LH19_26235, LH19_26395, LH19_26465, LH19_26845, LH19_27345, LH19_27525; long-chain-acyl-CoA dehydrogenase: LH19_27315.
2) trans-Hexadec-2-enoyl-CoA <=> (S)-3-Hydroxyhexadecanoyl-CoA. (S)-3-Hydroxyhexadecanoyl-CoA <=> trans-Hexadec-2-enoyl-CoA + H2O (R04738, EC 4.2.1.17). Catalysed by enoyl-CoA hydratase: LH19_23225; 3-hydroxyacyl-CoA dehydrogenase / enoyl-CoA hydratase / 3-hydroxybutyryl-CoA epimerase: LH19_27275.
3) (S)-3-Hydroxyhexadecanoyl-CoA <=> 3-Oxopalmitoyl-CoA. (S)-3-Hydroxyhexadecanoyl-CoA + NAD+ <=> 3-Oxopalmitoyl-CoA + NADH + H+ (R04737, EC 1.1.1.35). Catalysed by 3-hydroxyacyl-CoA dehydrogenase / enoyl-CoA hydratase / 3-hydroxybutyryl-CoA epimerase: LH19_27275; 3-hydroxyacyl-CoA dehydrogenase: LH19_23205, LH19_26255.
4) 3-Oxopalmitoyl-CoA <=> Tetradecanoyl-CoA + Acetyl-CoA. Tetradecanoyl-CoA + Acetyl-CoA <=> CoA + 3-Oxopalmitoyl-CoA (R03991, EC 2.3.1.16). Catalysed by acetyl-CoA acyltransferase: LH19_26995.
5) Tetradecanoyl-CoA <=> trans-Tetradec-2-enoyl-CoA. Tetradecanoyl-CoA + FAD <=> trans-Tetradec-2-enoyl-CoA + FADH2 (R03990, EC 1.3.8.7, 1.3.8.8). Catalysed by acyl-CoA dehydrogenase: LH19_00480, LH19_02585, LH19_03985, LH19_04010, LH19_08125, LH19_08155, LH19_08245, LH19_15750, LH19_19385, LH19_21310, LH19_23155, LH19_23170, LH19_24855, LH19_26235, LH19_26395, LH19_26465, LH19_26845, LH19_27345, LH19_27525; long-chain-acyl-CoA dehydrogenase: LH19_27315.
6) trans-Tetradec-2-enoyl-CoA <=> (S)-3-Hydroxytetradecanoyl-CoA. (S)-3-Hydroxytetradecanoyl-CoA <=> trans-Tetradec-2-enoyl-CoA + H2O (R04740, EC 4.2.1.17). Catalysed by enoyl-CoA hydratase: LH19_23225; 3-hydroxyacyl-CoA dehydrogenase / enoyl-CoA hydratase / 3-hydroxybutyryl-CoA epimerase: LH19_27275.
7) (S)-3-Hydroxytetradecanoyl-CoA <=> 3-Oxotetradecanoyl-CoA. (S)-3-Hydroxytetradecanoyl-CoA + NAD+ <=> 3-Oxotetradecanoyl-CoA + NADH (R04739, EC 1.1.1.35). Catalysed by 3-hydroxyacyl-CoA dehydrogenase / enoyl-CoA hydratase / 3-hydroxybutyryl-CoA epimerase: LH19_27275; 3-hydroxyacyl-CoA dehydrogenase: LH19_23205, LH19_26255.
8) 3-Oxotetradecanoyl-CoA <=> Lauroyl-CoA + Acetyl-CoA. Lauroyl-CoA + Acetyl-CoA <=> CoA + 3-Oxotetradecanoyl-CoA (R03858, EC 2.3.1.16). Catalysed by acetyl-CoA acyltransferase: LH19_26995.
9) Lauroyl-CoA <=> 2-trans-Dodecenoyl-CoA. Lauroyl-CoA + FAD <=> 2-trans-Dodecenoyl-CoA + FADH2 (R03857, EC 1.3.8.7, 1.3.8.8). Catalysed by acyl-CoA dehydrogenase: LH19_00480, LH19_02585, LH19_03985, LH19_04010, LH19_08125, LH19_08155, LH19_08245, LH19_15750, LH19_19385, LH19_21310, LH19_23155, LH19_23170, LH19_24855, LH19_26235, LH19_26395, LH19_26465, LH19_26845, LH19_27345, LH19_27525; long-chain-acyl-CoA dehydrogenase: LH19_27315.
10) 2-trans-Dodecenoyl-CoA <=> (S)-3-Hydroxydodecanoyl-CoA. (S)-3-Hydroxydodecanoyl-CoA <=> 2-trans-Dodecenoyl-CoA + H2O (R04170, EC 4.2.1.17). Catalysed by enoyl-CoA hydratase: LH19_23225; 3-hydroxyacyl-CoA dehydrogenase / enoyl-CoA hydratase / 3-hydroxybutyryl-CoA epimerase: LH19_27275.
11) (S)-3-Hydroxydodecanoyl-CoA <=> 3-Oxododecanoyl-CoA. (S)-3-Hydroxydodecanoyl-CoA + NAD+ <=> 3-Oxododecanoyl-CoA + NADH + H+ (R04741, EC 1.1.1.35). Catalysed by 3-hydroxyacyl-CoA dehydrogenase / enoyl-CoA hydratase / 3-hydroxybutyryl-CoA epimerase: LH19_27275; 3-hydroxyacyl-CoA dehydrogenase: LH19_23205, LH19_26255.
12) 3-Oxododecanoyl-CoA <=> Decanoyl-CoA + Acetyl-CoA. Decanoyl-CoA + Acetyl-CoA <=> CoA + 3-Oxododecanoyl-CoA (R04742, EC 2.3.1.16). Catalysed by acetyl-CoA acyltransferase: LH19_26995.
13) Decanoyl-CoA <=> trans-Dec-2-enoyl-CoA. Decanoyl-CoA + FAD <=> trans-Dec-2-enoyl-CoA + FADH2 (R04754, EC 1.3.8.7, 1.3.8.8). Catalysed by acyl-CoA dehydrogenase: LH19_00480, LH19_02585, LH19_03985, LH19_04010, LH19_08125, LH19_08155, LH19_08245, LH19_15750, LH19_19385, LH19_21310, LH19_23155, LH19_23170, LH19_24855, LH19_26235, LH19_26395, LH19_26465, LH19_26845, LH19_27345, LH19_27525; long-chain-acyl-CoA dehydrogenase: LH19_27315.
14) trans-Dec-2-enoyl-CoA <=> (S)-Hydroxydecanoyl-CoA. (S)-Hydroxydecanoyl-CoA <=> trans-Dec-2-enoyl-CoA + H2O (R04744, EC 4.2.1.17). Catalysed by enoyl-CoA hydratase: LH19_23225; 3-hydroxyacyl-CoA dehydrogenase / enoyl-CoA hydratase / 3-hydroxybutyryl-CoA epimerase: LH19_27275.
15) (S)-Hydroxydecanoyl-CoA <=> 3-Oxodecanoyl-CoA. (S)-Hydroxydecanoyl-CoA + NAD+ <=> 3-Oxodecanoyl-CoA + NADH + H+ (R04743, EC 1.1.1.35). Catalysed by 3-hydroxyacyl-CoA dehydrogenase: LH19_23205, LH19_26255.
16) 3-Oxodecanoyl-CoA <=> Octanoyl-CoA + Acetyl-CoA. Octanoyl-CoA + Acetyl-CoA <=> CoA + 3-Oxodecanoyl-CoA (R03778, EC 2.3.1.16). Catalysed by acetyl-CoA acyltransferase: LH19_26995.
17) Octanoyl-CoA <=> trans-Oct-2-enoyl-CoA. Octanoyl-CoA + FAD <=> trans-Oct-2-enoyl-CoA + FADH2 (R03777, EC 1.3.8.7, 1.3.8.8). Catalysed by acyl-CoA dehydrogenase: LH19_00480, LH19_02585, LH19_03985, LH19_04010, LH19_08125, LH19_08155, LH19_08245, LH19_15750, LH19_19385, LH19_21310, LH19_23155, LH19_23170, LH19_24855, LH19_26235, LH19_26395, LH19_26465, LH19_26845, LH19_27345, LH19_27525; long-chain-acyl-CoA dehydrogenase: LH19_27315.
18) trans-Oct-2-enoyl-CoA <=> (S)-3-Hydroxyoctanoyl-CoA. (S)-3-Hydroxyoctanoyl-CoA <=> trans-Oct-2-enoyl-CoA + H2O (R04746, EC 4.2.1.17). Catalysed by enoyl-CoA hydratase: LH19_23225; 3-hydroxyacyl-CoA dehydrogenase / enoyl-CoA hydratase / 3-hydroxybutyryl-CoA epimerase: LH19_27275.
19) (S)-3-Hydroxyoctanoyl-CoA <=> 3-Oxooctanoyl-CoA. (S)-3-Hydroxyoctanoyl-CoA + NAD+ <=> 3-Oxooctanoyl-CoA + NADH + H+ (R04745, EC 1.1.1.35). Catalysed by 3-hydroxyacyl-CoA dehydrogenase / enoyl-CoA hydratase / 3-hydroxybutyryl-CoA epimerase: LH19_27275; 3-hydroxyacyl-CoA dehydrogenase: LH19_23205, LH19_26255.
20) 3-Oxooctanoyl-CoA <=> Hexanoyl-CoA + Acetyl-CoA. Hexanoyl-CoA + Acetyl-CoA <=> CoA + 3-Oxooctanoyl-CoA (R04747, EC 2.3.1.16). Catalysed by acetyl-CoA acyltransferase: LH19_26995.
21) Hexanoyl-CoA <=> trans-Hex-2-enoyl-CoA. Hexanoyl-CoA + FAD <=> trans-Hex-2-enoyl-CoA + FADH2 (R04751, EC 1.3.8.7, 1.3.8.8). Catalysed by acyl-CoA dehydrogenase: LH19_00480, LH19_02585, LH19_03985, LH19_04010, LH19_08125, LH19_08155, LH19_08245, LH19_15750, LH19_19385, LH19_21310, LH19_23155, LH19_23170, LH19_24855, LH19_26235, LH19_26395, LH19_26465, LH19_26845, LH19_27345, LH19_27525; long-chain-acyl-CoA dehydrogenase: LH19_27315.
22) trans-Hex-2-enoyl-CoA <=> (S)-Hydroxyhexanoyl-CoA. (S)-Hydroxyhexanoyl-CoA <=> trans-Hex-2-enoyl-CoA + H2O (R04749, EC 4.2.1.17). Catalysed by enoyl-CoA hydratase: LH19_23225; 3-hydroxyacyl-CoA dehydrogenase / enoyl-CoA hydratase / 3-hydroxybutyryl-CoA epimerase: LH19_27275.
23) (S)-Hydroxyhexanoyl-CoA <=> 3-Oxohexanoyl-CoA. (S)-Hydroxyhexanoyl-CoA + NAD+ <=> 3-Oxohexanoyl-CoA + NADH + H+ (R04748, EC 1.1.1.35). Catalysed by 3-hydroxyacyl-CoA dehydrogenase / enoyl-CoA hydratase / 3-hydroxybutyryl-CoA epimerase: LH19_27275; 3-hydroxyacyl-CoA dehydrogenase: LH19_23205, LH19_26255.
24) 3-Oxohexanoyl-CoA <=> Butanoyl-CoA + Acetyl-CoA. Acetyl-CoA + Butanoyl-CoA <=> CoA + 3-Oxohexanoyl-CoA (R01177, EC 2.3.1.16, 2.3.1.9). Catalysed by acetyl-CoA C-acetyltransferase: LH19_00485, LH19_01165, LH19_02310, LH19_02455, LH19_02590, LH19_03085, LH19_06805, LH19_08140, LH19_13250, LH19_13255, LH19_27330; acetyl-CoA acyltransferase: LH19_26995.
25) Butanoyl-CoA <=> Crotonoyl-CoA. Butanoyl-CoA + FAD <=> FADH2 + Crotonoyl-CoA (R01175, EC 1.3.8.7). Catalysed by acyl-CoA dehydrogenase: LH19_00480, LH19_02585, LH19_03985, LH19_04010, LH19_08125, LH19_08155, LH19_08245, LH19_15750, LH19_19385, LH19_21310, LH19_23155, LH19_23170, LH19_24855, LH19_26235, LH19_26395, LH19_26465, LH19_26845, LH19_27345, LH19_27525.
26) Crotonoyl-CoA <=> (S)-3-Hydroxybutanoyl-CoA. (S)-3-Hydroxybutanoyl-CoA <=> Crotonoyl-CoA + H2O (R03026, EC 4.2.1.17). Catalysed by enoyl-CoA hydratase: LH19_23225; 3-hydroxyacyl-CoA dehydrogenase / enoyl-CoA hydratase / 3-hydroxybutyryl-CoA epimerase: LH19_27275.
27) (S)-3-Hydroxybutanoyl-CoA <=> Acetoacetyl-CoA. (S)-3-Hydroxybutanoyl-CoA + NAD+ <=> Acetoacetyl-CoA + NADH + H+ (R01975, EC 1.1.1.35). Catalysed by 3-hydroxyacyl-CoA dehydrogenase / enoyl-CoA hydratase / 3-hydroxybutyryl-CoA epimerase: LH19_27275; 3-hydroxyacyl-CoA dehydrogenase: LH19_23205, LH19_26255.
28) Acetoacetyl-CoA <=> Acetyl-CoA. 2 Acetyl-CoA <=> CoA + Acetoacetyl-CoA (R00238, EC 2.3.1.16, 2.3.1.9). Catalysed by acetyl-CoA C-acetyltransferase: LH19_00485, LH19_01165, LH19_02310, LH19_02455, LH19_02590, LH19_03085, LH19_06805, LH19_08140, LH19_13250, LH19_13255, LH19_27330; acetyl-CoA acyltransferase: LH19_26995.

[Reaction sequence 3]
1) Acetyl-CoA + Oxaloacetate <=> Citrate. Citrate + CoA <=> Acetyl-CoA + H2O + Oxaloacetate (R00351, EC 2.3.3.1, 2.3.3.5). Catalysed by citrate synthase: gltA (LH19_07610); 2-methylcitrate synthase: LH19_12460.
2) Citrate <=> Isocitrate. Citrate <=> cis-Aconitate + H2O (R01325, EC 4.2.1.3). Catalysed by aconitate hydratase: LH19_10870. Then: Isocitrate <=> cis-Aconitate + H2O (R01900, EC 4.2.1.3). Catalysed by aconitate hydratase: LH19_10870. Alternatively: Citrate <=> Isocitrate (R01324, EC 4.2.1.3). Catalysed by aconitate hydratase: LH19_10870.
3) Isocitrate <=> 2-Oxoglutarate. Isocitrate + NADP+ <=> Oxalosuccinate + NADPH + H+ (R01899, EC 1.1.1.42). Catalysed by isocitrate dehydrogenase: LH19_16745. Then: Oxalosuccinate <=> 2-Oxoglutarate + CO2 (R00268, EC 1.1.1.42). Catalysed by isocitrate dehydrogenase: LH19_16745. Alternatively: Isocitrate + NADP+ <=> 2-Oxoglutarate + CO2 + NADPH + H+ (R00267, EC 1.1.1.42). Catalysed by isocitrate dehydrogenase: LH19_16745.
4) 2-Oxoglutarate + Enzyme N6-(lipoyl)lysine => [Dihydrolipoyllysine-residue succinyltransferase] S-succinyldihydrolipoyllysine. 2-Oxoglutarate + Thiamin diphosphate <=> 3-Carboxy-1-hydroxypropyl-ThPP + CO2 (R00621, EC 1.2.4.2). Catalysed by 2-oxoglutarate dehydrogenase E1 component: sucA (LH19_01380). Then: 3-Carboxy-1-hydroxypropyl-ThPP + Enzyme N6-(lipoyl)lysine <=> [Dihydrolipoyllysine-residue succinyltransferase] S-succinyldihydrolipoyllysine + Thiamin diphosphate (R03316, EC 1.2.4.2). Catalysed by 2-oxoglutarate dehydrogenase E1 component: sucA. Alternatively: 2-Oxoglutarate + Enzyme N6-(lipoyl)lysine <=> [Dihydrolipoyllysine-residue succinyltransferase] S-succinyldihydrolipoyllysine + CO2 (R01700, EC 1.2.4.2). Catalysed by 2-oxoglutarate dehydrogenase E1 component: sucA.
5) [Dihydrolipoyllysine-residue succinyltransferase] S-succinyldihydrolipoyllysine => Succinyl-CoA + Enzyme N6-(dihydrolipoyl)lysine. Succinyl-CoA + Enzyme N6-(dihydrolipoyl)lysine <=> CoA + [Dihydrolipoyllysine-residue succinyltransferase] S-succinyldihydrolipoyllysine (R02570, EC 2.3.1.61). Catalysed by 2-oxoglutarate dehydrogenase E2 component (dihydrolipoamide succinyltransferase): LH19_01385.
6) Enzyme N6-(dihydrolipoyl)lysine <=> Enzyme N6-(lipoyl)lysine. Enzyme N6-(dihydrolipoyl)lysine + NAD+ <=> Enzyme N6-(lipoyl)lysine + NADH + H+ (R07618, EC 1.8.1.4). Catalysed by dihydrolipoyl dehydrogenase: LH19_01395, LH19_08085.
  Alternative to steps 4-5: 2-Oxoglutarate <=> Succinyl-CoA. 2 Reduced ferredoxin + Succinyl-CoA + CO2 + 2 H+ <=> 2 Oxidized ferredoxin + 2-Oxoglutarate + CoA (R01197, EC 1.2.7.11, 1.2.7.3). Catalysed by 2-oxoglutarate/2-oxoacid ferredoxin oxidoreductase subunit alpha: LH19_08555; 2-oxoglutarate/2-oxoacid ferredoxin oxidoreductase subunit beta: LH19_08560.
7) Succinyl-CoA <=> Succinate. ATP + Succinate + CoA <=> ADP + Orthophosphate + Succinyl-CoA (R00405, EC 6.2.1.5). Catalysed by succinyl-CoA synthetase alpha subunit: LH19_01375; succinyl-CoA synthetase beta subunit: sucC (LH19_19440).
8) Succinate <=> Fumarate. Quinone + Succinate <=> Hydroquinone + Fumarate (R02164, EC 1.3.5.1). Catalysed by succinate dehydrogenase flavoprotein subunit: LH19_19840; succinate dehydrogenase iron-sulfur subunit: LH19_01335; succinate dehydrogenase cytochrome b subunit: LH19_19850; succinate dehydrogenase membrane anchor subunit: LH19_19845.
9) Fumarate <=> (S)-Malate. (S)-Malate <=> Fumarate + H2O (R01082, EC 4.2.1.2). Catalysed by fumarate hydratase, class I: LH19_19515; fumarate hydratase, class II: LH19_00515.
10) (S)-Malate <=> Oxaloacetate. (S)-Malate + NAD+ <=> Oxaloacetate + NADH + H+ (R00342, EC 1.1.1.37). Catalysed by malate dehydrogenase: LH19_01365.

[Reaction sequence 4]
1) 5-Phospho-alpha-D-ribose 1-diphosphate + L-Glutamine <=> 5-Phosphoribosylamine. 5-Phosphoribosylamine + Diphosphate + L-Glutamate <=> L-Glutamine + 5-Phospho-alpha-D-ribose 1-diphosphate + H2O (R01072, EC 2.4.2.14). Catalysed by amidophosphoribosyltransferase: LH19_08590.
2) 5-Phosphoribosylamine <=> 5'-Phosphoribosylglycinamide. ATP + 5-Phosphoribosylamine + Glycine <=> ADP + Orthophosphate + 5'-Phosphoribosylglycinamide (R04144, EC 6.3.4.13). Catalysed by phosphoribosylamine---glycine ligase: LH19_22900.
3) 5'-Phosphoribosylglycinamide <=> 5'-Phosphoribosyl-N-formylglycinamide. 10-Formyltetrahydrofolate + 5'-Phosphoribosylglycinamide <=> Tetrahydrofolate + 5'-Phosphoribosyl-N-formylglycinamide (R04325, EC 2.1.2.2). Catalysed by phosphoribosylglycinamide formyltransferase 1: LH19_13160. Alternatively: Formate + ATP + 5'-Phosphoribosylglycinamide <=> ADP + Orthophosphate + 5'-Phosphoribosyl-N-formylglycinamide (R06974, EC 6.3.1.21). Catalysed by phosphoribosylglycinamide formyltransferase 2: purT (LH19_02810).
4) 5'-Phosphoribosyl-N-formylglycinamide <=> 2-(Formamido)-N1-(5'-phosphoribosyl)acetamidine. ATP + 5'-Phosphoribosyl-N-formylglycinamide + L-Glutamine + H2O <=> ADP + Orthophosphate + 2-(Formamido)-N1-(5'-phosphoribosyl)acetamidine + L-Glutamate (R04463, EC 6.3.5.3). Catalysed by phosphoribosylformylglycinamidine synthase subunit PurS: LH19_00585; phosphoribosylformylglycinamidine synthase subunit PurQ / glutaminase: LH19_00590; phosphoribosylformylglycinamidine synthase subunit PurL: LH19_01630.
5) 2-(Formamido)-N1-(5'-phosphoribosyl)acetamidine <=> Aminoimidazole ribotide. ATP + 2-(Formamido)-N1-(5'-phosphoribosyl)acetamidine <=> ADP + Orthophosphate + Aminoimidazole ribotide (R04208, EC 6.3.3.1). Catalysed by phosphoribosylformylglycinamidine cyclo-ligase: LH19_13155.
6) Aminoimidazole ribotide <=> 5-Carboxyamino-1-(5-phospho-D-ribosyl)imidazole. ATP + Aminoimidazole ribotide + HCO3- <=> ADP + Orthophosphate + 5-Carboxyamino-1-(5-phospho-D-ribosyl)imidazole (R07404, EC 6.3.4.18). Catalysed by 5-(carboxyamino)imidazole ribonucleotide synthase: LH19_21215.
7) 5-Carboxyamino-1-(5-phospho-D-ribosyl)imidazole <=> 1-(5-Phospho-D-ribosyl)-5-amino-4-imidazolecarboxylate (R07405, EC 5.4.99.18). Catalysed by 5-(carboxyamino)imidazole ribonucleotide mutase: purE (LH19_21210).
8) 1-(5-Phospho-D-ribosyl)-5-amino-4-imidazolecarboxylate <=> 1-(5'-Phosphoribosyl)-5-amino-4-(N-succinocarboxamide)-imidazole. ATP + 1-(5-Phospho-D-ribosyl)-5-amino-4-imidazolecarboxylate + L-Aspartate <=> ADP + Orthophosphate + 1-(5'-Phosphoribosyl)-5-amino-4-(N-succinocarboxamide)-imidazole (R04591, EC 6.3.2.6). Catalysed by phosphoribosylaminoimidazole-succinocarboxamide synthase: LH19_19600.
9) 1-(5'-Phosphoribosyl)-5-amino-4-(N-succinocarboxamide)-imidazole <=> 1-(5'-Phosphoribosyl)-5-amino-4-imidazolecarboxamide. 1-(5'-Phosphoribosyl)-5-amino-4-(N-succinocarboxamide)-imidazole <=> Fumarate + 1-(5'-Phosphoribosyl)-5-amino-4-imidazolecarboxamide (R04559, EC 4.3.2.2). Catalysed by adenylosuccinate lyase: LH19_08850.
10) 1-(5'-Phosphoribosyl)-5-amino-4-imidazolecarboxamide <=> 1-(5'-Phosphoribosyl)-5-formamido-4-imidazolecarboxamide. 10-Formyltetrahydrofolate + 1-(5'-Phosphoribosyl)-5-amino-4-imidazolecarboxamide <=> Tetrahydrofolate + 1-(5'-Phosphoribosyl)-5-formamido-4-imidazolecarboxamide (R04560, EC 2.1.2.3). Catalysed by phosphoribosylaminoimidazolecarboxamide formyltransferase / IMP cyclohydrolase: purH (LH19_00430).
11) 1-(5'-Phosphoribosyl)-5-formamido-4-imidazolecarboxamide <=> IMP. IMP + H2O <=> 1-(5'-Phosphoribosyl)-5-formamido-4-imidazolecarboxamide (R01127, EC 3.5.4.10). Catalysed by phosphoribosylaminoimidazolecarboxamide formyltransferase / IMP cyclohydrolase: purH.

[Reaction sequence 5]
1) Pyruvate <=> (S)-2-Acetolactate. (S)-2-Acetolactate + CO2 <=> 2 Pyruvate (R00226, EC 2.2.1.6). Catalysed by acetolactate synthase I/II/III large subunit: LH19_00670, LH19_03180, LH19_12585; acetolactate synthase I/III small subunit: LH19_12590.
2) (S)-2-Acetolactate <=> 3-Hydroxy-3-methyl-2-oxobutanoic acid (R05071, EC 1.1.1.86). Catalysed by ketol-acid reductoisomerase: LH19_12595.
3) 3-Hydroxy-3-methyl-2-oxobutanoic acid => (R)-2,3-Dihydroxy-3-methylbutanoate. (R)-2,3-Dihydroxy-3-methylbutanoate + NADP+ <=> 3-Hydroxy-3-methyl-2-oxobutanoic acid + NADPH + H+ (R04440, EC 1.1.1.86). Catalysed by ketol-acid reductoisomerase: LH19_12595.
  Alternative to steps 2-3: (S)-2-Acetolactate => (R)-2,3-Dihydroxy-3-methylbutanoate. (R)-2,3-Dihydroxy-3-methylbutanoate + NADP+ <=> (S)-2-Acetolactate + NADPH + H+ (R04439, EC 1.1.1.86). Catalysed by ketol-acid reductoisomerase: LH19_12595.
4) (R)-2,3-Dihydroxy-3-methylbutanoate <=> 3-Methyl-2-oxobutanoic acid. (R)-2,3-Dihydroxy-3-methylbutanoate <=> 3-Methyl-2-oxobutanoic acid + H2O (R04441, EC 4.2.1.9). Catalysed by dihydroxy-acid dehydratase: LH19_07765.
5) 3-Methyl-2-oxobutanoic acid <=> L-Valine. L-Valine + 2-Oxoglutarate <=> 3-Methyl-2-oxobutanoic acid + L-Glutamate (R01214, EC 2.6.1.42). Catalysed by branched-chain amino acid aminotransferase: LH19_15810.
6) New starting compound: 2-Oxobutanoate <=> (S)-2-Aceto-2-hydroxybutanoate. Pyruvate + 2-Oxobutanoate <=> (S)-2-Aceto-2-hydroxybutanoate + CO2 (R08648, EC 2.2.1.6). Catalysed by acetolactate synthase I/II/III large subunit: LH19_00670, LH19_03180, LH19_12585; acetolactate synthase I/III small subunit: LH19_12590.
7) (S)-2-Aceto-2-hydroxybutanoate <=> (R)-3-Hydroxy-3-methyl-2-oxopentanoate (R05069, EC 1.1.1.86). Catalysed by ketol-acid reductoisomerase: LH19_12595.
8) (R)-3-Hydroxy-3-methyl-2-oxopentanoate => (R)-2,3-Dihydroxy-3-methylpentanoate. (R)-2,3-Dihydroxy-3-methylpentanoate + NADP+ <=> (R)-3-Hydroxy-3-methyl-2-oxopentanoate + NADPH + H+ (R05068, EC 1.1.1.86). Catalysed by ketol-acid reductoisomerase: LH19_12595.

Name of this pathway: Metabolic pathways - Sphingopyxis macrogoltabida 203
KEGG pathway smaz01100
Class: Pathway map
